A KEGG organism pathway
Organism: Hyaena hyaena (striped hyena) (Eukaryotes > Animals > Mammals > Carnivora) (part 10 of 14)
The steps and any description are KEGG's general ones. This genome's genes are matched to them by orthology.

[Further reactions]
  dGDP <=> dGMP. ATP + dGMP <=> ADP + dGDP (R02090, EC 2.7.4.8). Catalysed by guanylate kinase: GUK1.
  dCDP <=> dCMP. ATP + dCMP <=> ADP + dCDP (R01665, EC 2.7.4.14). Catalysed by UMP-CMP kinase: CMPK1; UMP-CMP kinase 2, mitochondrial: CMPK2.
  dCDP <=> dCMP. dCDP + H2O <=> dCMP + Orthophosphate (R01667, EC 3.6.1.12). Catalysed by dCTP diphosphatase: DCTPP1.
  Links Enzyme N6-(lipoyl)lysine + 4-Methyl-2-oxopentanoate and [Dihydrolipoyllysine-residue (2-methylpropanoyl)transferase] S-(3-methylbutanoyl)dihydrolipoyllysine. 4-Methyl-2-oxopentanoate + Enzyme N6-(lipoyl)lysine <=> [Dihydrolipoyllysine-residue (2-methylpropanoyl)transferase] S-(3-methylbutanoyl)dihydrolipoyllysine + CO2 (R01702, EC 1.2.4.4). Catalysed by 2-oxoisovalerate dehydrogenase E1 component subunit alpha: BCKDHA; 2-oxoisovalerate dehydrogenase E1 component subunit beta: BCKDHB.
  L-Arginine <=> N(omega)-Hydroxyarginine. L-Arginine + Oxygen + NADPH + H+ <=> N(omega)-Hydroxyarginine + NADP+ + H2O (R00558, EC 1.14.13.39). Catalysed by nitric-oxide synthase, brain: NOS1 (120232363); nitric-oxide synthase, inducible: NOS2 (120246360); nitric-oxide synthase, endothelial: NOS3 (120230927).
  N(omega)-Hydroxyarginine <=> Nitric oxide. NADPH + 2 N(omega)-Hydroxyarginine + 2 Oxygen + H+ <=> NADP+ + 2 Nitric oxide + 2 L-Citrulline + 2 H2O (R00111, EC 1.14.13.39). Catalysed by nitric-oxide synthase, brain: NOS1; nitric-oxide synthase, inducible: NOS2; nitric-oxide synthase, endothelial: NOS3.
  4-Guanidinobutanoate <=> 4-Aminobutanoate. L-Arginine + 4-Aminobutanoate <=> L-Ornithine + 4-Guanidinobutanoate (R01989, EC 2.1.4.1). Catalysed by glycine amidinotransferase: GATM.
  4-Aminobutanoate <=> Homocarnosine. ATP + L-Histidine + 4-Aminobutanoate <=> ADP + Orthophosphate + Homocarnosine (R01991, EC 6.3.2.11). Catalysed by carnosine synthase: CARNS1.
  4-Aminobutanoate <=> Homocarnosine. Homocarnosine + H2O <=> 4-Aminobutanoate + L-Histidine (R01992, EC 3.4.13.18, 3.4.13.20). Catalysed by beta-Ala-His dipeptidase: CNDP1; cytosolic nonspecific dipeptidase: CNDP2.
  4-Guanidinobutanoate <=> 4-Aminobutanoate. 4-Guanidinobutanoate + H2O <=> 4-Aminobutanoate + Urea (R01990, EC 3.5.3.7). Catalysed by taurocyamine/4-guanidinobutanoate/3-guanidinopropanoate hydrolase: AGMAT (120229778).
  D-Arginine <=> 5-Guanidino-2-oxopentanoate. D-Arginine + H2O + Oxygen <=> 5-Guanidino-2-oxopentanoate + Ammonia + Hydrogen peroxide (R02923, EC 1.4.3.3). Catalysed by D-amino-acid oxidase: DAO.
  L-Citrulline <=> L-Arginine. 2 L-Arginine + 4 Oxygen + 3 NADPH + 3 H+ <=> 2 Nitric oxide + 2 L-Citrulline + 3 NADP+ + 4 H2O (R00557, EC 1.14.13.39). Catalysed by nitric-oxide synthase, brain: NOS1; nitric-oxide synthase, inducible: NOS2; nitric-oxide synthase, endothelial: NOS3.
  Pyridoxal phosphate <=> Pyridoxamine phosphate. Pyridoxamine phosphate + H2O + Oxygen <=> Pyridoxal phosphate + Ammonia + Hydrogen peroxide (R00277, EC 1.4.3.5). Catalysed by pyridoxamine 5'-phosphate oxidase: PNPO.
  Pyridoxamine phosphate <=> Pyridoxamine. ATP + Pyridoxamine <=> ADP + Pyridoxamine phosphate (R02493, EC 2.7.1.35). Catalysed by pyridoxine kinase: PDXK.
  Pyridoxamine phosphate <=> Pyridoxamine. Pyridoxamine + Orthophosphate <=> Pyridoxamine phosphate + H2O (R02494, EC 3.1.3.74). Catalysed by pyridoxal phosphatase: PDXP; pyridoxal phosphate phosphatase PHOSPHO2: PHOSPHO2.
  D-Gluconic acid <=> 6-Phospho-D-gluconate. ATP + D-Gluconic acid <=> ADP + 6-Phospho-D-gluconate (R01737, EC 2.7.1.12). Catalysed by gluconokinase: IDNK (120244072).
  Tryptamine <=> Indole-3-acetaldehyde. Tryptamine + H2O + Oxygen <=> Indole-3-acetaldehyde + Ammonia + Hydrogen peroxide (R02173, EC 1.4.3.22, 1.4.3.4). Catalysed by monoamine oxidase: MAOA, MAOB; diamine oxidase: AOC1 (120230887).
  Pregnenolone <=> 3beta-Hydroxypregn-5-en-20-one sulfate. Pregnenolone + Sulfate <=> 3beta-Hydroxypregn-5-en-20-one sulfate + H2O (R08942, EC 3.1.6.2). Catalysed by steryl-sulfatase: STS.
  Pregnenolone <=> 3beta-Hydroxypregn-5-en-20-one sulfate. Pregnenolone + 3'-Phosphoadenylyl sulfate <=> 3beta-Hydroxypregn-5-en-20-one sulfate + Adenosine 3',5'-bisphosphate (R08978, EC 2.8.2.2). Catalysed by alcohol sulfotransferase: SULT2B1.
  17alpha-Hydroxyprogesterone <=> Androstenedione. 17alpha-Hydroxyprogesterone + [Reduced NADPH---hemoprotein reductase] + Oxygen <=> Androstenedione + Acetate + [Oxidized NADPH---hemoprotein reductase] + H2O (R08518, EC 1.14.14.32). Catalysed by steroid 17alpha-monooxygenase / 17alpha-hydroxyprogesterone deacetylase: 120239617.
  Androstenedione <=> 11beta-Hydroxyandrost-4-ene-3,17-dione. 2 Reduced adrenal ferredoxin + Androstenedione + Oxygen + 2 H+ <=> 11beta-Hydroxyandrost-4-ene-3,17-dione + 2 Oxidized adrenal ferredoxin + H2O (R02725, EC 1.14.15.4). Catalysed by steroid 11beta-monooxygenase: 120227687.
  11beta-Hydroxyandrost-4-ene-3,17-dione <=> Adrenosterone. 11beta-Hydroxyandrost-4-ene-3,17-dione + NADP+ <=> Adrenosterone + NADPH + H+ (R04758, EC 1.1.1.146). Catalysed by corticosteroid 11-beta-dehydrogenase isozyme 1: HSD11B1, HSD11B1L.
  Androstenedione <=> 5alpha-Androstane-3,17-dione. 5alpha-Androstane-3,17-dione + NADP+ <=> Androstenedione + NADPH + H+ (R10242, EC 1.3.1.22). Catalysed by 3-oxo-5-alpha-steroid 4-dehydrogenase 1: SRD5A1; 3-oxo-5-alpha-steroid 4-dehydrogenase 2: SRD5A2; 3-oxo-5-alpha-steroid 4-dehydrogenase 3 / polyprenol reductase: SRD5A3.
  5alpha-Androstane-3,17-dione <=> Dihydrotestosterone. 5alpha-Androstane-3,17-dione + NADPH + H+ <=> Dihydrotestosterone + NADP+ (R13220, EC 1.1.1.51, 1.1.1.64). Catalysed by aldo-keto reductase family 1 member C3: 120237198; testosterone 17beta-dehydrogenase (NADP+): HSD17B3.
  5alpha-Androstane-3,17-dione <=> Dihydrotestosterone. 5alpha-Androstane-3,17-dione + NADH + H+ <=> Dihydrotestosterone + NAD+ (R13221, EC 1.1.1.51). Catalysed by aldo-keto reductase family 1 member C3: 120237198.
  Androsterone <=> 5alpha-Androstane-3,17-dione. Androsterone + NAD+ <=> 5alpha-Androstane-3,17-dione + NADH + H+ (R02476, EC 1.1.1.239, 1.1.1.-). Catalysed by 17beta-estradiol 17-dehydrogenase / all-trans-retinol dehydrogenase (NAD+) / 3alpha(17beta)-hydroxysteroid dehydrogenase (NAD+): HSD17B6; 11-cis-retinol dehydrogenase / 3alpha-hydroxysteroid dehydrogenase: RDH5; retinol dehydrogenase / 3alpha-hydroxysteroid dehydrogenase: DHRS9.
  Androsterone <=> Androsterone glucuronide. Androsterone + UDP-glucuronate <=> Androsterone glucuronide + UDP (R02478, EC 2.4.1.17). Catalysed by glucuronosyltransferase: 120222184, 120233357, 120233379, 120244970.
  Progesterone <=> 5beta-Pregnane-3,20-dione. 5beta-Pregnane-3,20-dione + Acceptor <=> Progesterone + Reduced acceptor (R02215, EC 1.3.99.6). Catalysed by 3-oxo-5-beta-steroid 4-dehydrogenase: AKR1D1.
  Progesterone <=> 11beta-Hydroxyprogesterone. Progesterone + 2 Reduced ferredoxin + Oxygen + 2 H+ <=> 11beta-Hydroxyprogesterone + 2 Oxidized ferredoxin + H2O (R02218, EC 1.14.15.4). Catalysed by steroid 11beta-monooxygenase: 120227687.
  11beta-Hydroxyprogesterone <=> Corticosterone. 11beta-Hydroxyprogesterone + [Reduced NADPH---hemoprotein reductase] + Oxygen <=> Corticosterone + [Oxidized NADPH---hemoprotein reductase] + H2O (R03849, EC 1.14.14.16). Catalysed by steroid 21-monooxygenase: 120221929.
  Progesterone <=> 5beta-Pregnane-3,20-dione. Progesterone + NADPH + H+ <=> 5beta-Pregnane-3,20-dione + NADP+ (R02219, EC 1.3.1.3). Catalysed by 3-oxo-5-beta-steroid 4-dehydrogenase: AKR1D1.
  Dehydroepiandrosterone <=> Dehydroepiandrosterone sulfate. Dehydroepiandrosterone sulfate + H2O <=> Dehydroepiandrosterone + Sulfate (R03404, EC 3.1.6.2). Catalysed by steryl-sulfatase: STS.
  Dehydroepiandrosterone <=> Dehydroepiandrosterone sulfate. 3'-Phosphoadenylyl sulfate + Dehydroepiandrosterone <=> Adenosine 3',5'-bisphosphate + Dehydroepiandrosterone sulfate (R03405, EC 2.8.2.2). Catalysed by alcohol sulfotransferase: SULT2B1.
  Estrone <=> Estrone 3-sulfate. 3'-Phosphoadenylyl sulfate + Estrone <=> Adenosine 3',5'-bisphosphate + Estrone 3-sulfate (R02350, EC 2.8.2.4). Catalysed by estrone sulfotransferase: 120244962.
  Estrone <=> Estradiol-17beta. Estradiol-17beta + NAD+ <=> Estrone + NADH + H+ (R02352, EC 1.1.1.51, 1.1.1.62). Catalysed by 17beta-estradiol 17-dehydrogenase: HSD17B1 (120248447); aldo-keto reductase family 1 member C3: 120237198; 17beta-estradiol 17-dehydrogenase / very-long-chain 3-oxoacyl-CoA reductase: HSD17B12 (120228431); 17beta-estradiol 17-dehydrogenase / 3alpha(17beta)-hydroxysteroid dehydrogenase (NAD+): HSD17B2; 17beta-estradiol 17-dehydrogenase / all-trans-retinol dehydrogenase (NAD+) / 3alpha(17beta)-hydroxysteroid dehydrogenase (NAD+): HSD17B6; 17beta-estradiol 17-dehydrogenase / 3alpha(17beta)-hydroxysteroid dehydrogenase (NAD+) / 3-oxoacyl-[acyl-carrier protein] reductase alpha subunit: HSD17B8; 17beta-estradiol 17-dehydrogenase / 3beta-hydroxysteroid 3-dehydrogenase: HSD17B7.
  Estradiol-17beta <=> 19-Oxotestosterone. 19-Oxotestosterone + Oxygen + [Reduced NADPH---hemoprotein reductase] <=> Estradiol-17beta + Formate + [Oxidized NADPH---hemoprotein reductase] + H2O (R03087, EC 1.14.14.14). Catalysed by aromatase: 120234998.
  19-Oxotestosterone <=> 19-Hydroxytestosterone. 19-Hydroxytestosterone + [Reduced NADPH---hemoprotein reductase] + Oxygen <=> 19-Oxotestosterone + [Oxidized NADPH---hemoprotein reductase] + 2 H2O (R04761, EC 1.14.14.14). Catalysed by aromatase: 120234998.
  19-Hydroxytestosterone <=> Testosterone. Testosterone + [Reduced NADPH---hemoprotein reductase] + Oxygen <=> 19-Hydroxytestosterone + [Oxidized NADPH---hemoprotein reductase] + H2O (R02501, EC 1.14.14.14). Catalysed by aromatase: 120234998.
  Testosterone <=> Androstenediol. Testosterone + H+ + NADH <=> Androstenediol + NAD+ (R02499, EC 1.1.1.145, 5.3.3.1). Catalysed by 3beta-hydroxy-Delta5-steroid dehydrogenase / steroid Delta-isomerase: 120247640.
  Androstenediol <=> Dehydroepiandrosterone. Androstenediol + NAD+ <=> Dehydroepiandrosterone + NADH + H+ (R03406, EC 1.1.1.51). Catalysed by aldo-keto reductase family 1 member C3: 120237198.
  Androstenediol <=> Dehydroepiandrosterone. Androstenediol + NADP+ <=> Dehydroepiandrosterone + NADPH + H+ (R03407, EC 1.1.1.51). Catalysed by aldo-keto reductase family 1 member C3: 120237198.
  Estradiol-17beta <=> Estriol. Estradiol-17beta + H+ + Oxygen + NADPH <=> Estriol + NADP+ + H2O (R03089, EC 1.14.14.1). Catalysed by cytochrome P450 family 1 subfamily A1: 120235772.
  Estriol <=> 16alpha-Hydroxyestrone. Estriol + NAD+ <=> 16alpha-Hydroxyestrone + NADH + H+ (R04681, EC 1.1.1.62). Catalysed by 17beta-estradiol 17-dehydrogenase: HSD17B1; 17beta-estradiol 17-dehydrogenase / very-long-chain 3-oxoacyl-CoA reductase: HSD17B12; 17beta-estradiol 17-dehydrogenase / 3alpha(17beta)-hydroxysteroid dehydrogenase (NAD+): HSD17B2; 17beta-estradiol 17-dehydrogenase / all-trans-retinol dehydrogenase (NAD+) / 3alpha(17beta)-hydroxysteroid dehydrogenase (NAD+): HSD17B6; 17beta-estradiol 17-dehydrogenase / 3alpha(17beta)-hydroxysteroid dehydrogenase (NAD+) / 3-oxoacyl-[acyl-carrier protein] reductase alpha subunit: HSD17B8; 17beta-estradiol 17-dehydrogenase / 3beta-hydroxysteroid 3-dehydrogenase: HSD17B7.
  Estriol <=> 16alpha-Hydroxyestrone. Estriol + NADP+ <=> 16alpha-Hydroxyestrone + NADPH + H+ (R04682, EC 1.1.1.62). Catalysed by 17beta-estradiol 17-dehydrogenase: HSD17B1; 17beta-estradiol 17-dehydrogenase / very-long-chain 3-oxoacyl-CoA reductase: HSD17B12; 17beta-estradiol 17-dehydrogenase / 3alpha(17beta)-hydroxysteroid dehydrogenase (NAD+): HSD17B2; 17beta-estradiol 17-dehydrogenase / all-trans-retinol dehydrogenase (NAD+) / 3alpha(17beta)-hydroxysteroid dehydrogenase (NAD+): HSD17B6; 17beta-estradiol 17-dehydrogenase / 3alpha(17beta)-hydroxysteroid dehydrogenase (NAD+) / 3-oxoacyl-[acyl-carrier protein] reductase alpha subunit: HSD17B8; 17beta-estradiol 17-dehydrogenase / 3beta-hydroxysteroid 3-dehydrogenase: HSD17B7.
  Estrone <=> Estradiol-17beta. Estradiol-17beta + NADP+ <=> Estrone + NADPH + H+ (R02353, EC 1.1.1.51, 1.1.1.62). Catalysed by 17beta-estradiol 17-dehydrogenase: HSD17B1; aldo-keto reductase family 1 member C3: 120237198; 17beta-estradiol 17-dehydrogenase / very-long-chain 3-oxoacyl-CoA reductase: HSD17B12; 17beta-estradiol 17-dehydrogenase / 3alpha(17beta)-hydroxysteroid dehydrogenase (NAD+): HSD17B2; 17beta-estradiol 17-dehydrogenase / all-trans-retinol dehydrogenase (NAD+) / 3alpha(17beta)-hydroxysteroid dehydrogenase (NAD+): HSD17B6; 17beta-estradiol 17-dehydrogenase / 3alpha(17beta)-hydroxysteroid dehydrogenase (NAD+) / 3-oxoacyl-[acyl-carrier protein] reductase alpha subunit: HSD17B8; 17beta-estradiol 17-dehydrogenase / 3beta-hydroxysteroid 3-dehydrogenase: HSD17B7.
  Estrone <=> 16alpha-Hydroxyestrone. Estrone + H+ + Oxygen + NADPH <=> 16alpha-Hydroxyestrone + NADP+ + H2O (R02356, EC 1.14.14.1). Catalysed by cytochrome P450 family 3 subfamily A: 120225539, 120227384, 120227978.
  Thymidine <=> dTMP. ATP + Thymidine <=> ADP + dTMP (R01567, EC 2.7.1.21). Catalysed by thymidine kinase: TK2 (120223847), TK1 (120228143).
  dTMP <=> dTDP. dTDP + H2O <=> dTMP + Orthophosphate (R02092, EC 3.6.1.5). Catalysed by apyrase: ENTPD8, ENTPD1, ENTPD3.
  dTDP <=> dTTP. dTTP + H2O <=> dTDP + Orthophosphate (R02095, EC 3.6.1.5). Catalysed by apyrase: ENTPD8, ENTPD1, ENTPD3.
  dTTP <=> dTMP. dTTP + H2O <=> dTMP + Diphosphate (R11323, EC 3.6.1.9, 3.6.1.-). Catalysed by ectonucleotide pyrophosphatase/phosphodiesterase family member 1/3: ENPP3, ENPP1; putative bifunctional nucleoside triphosphate pyrophosphatase / methyltransferase: ASMTL.
  Thymidine <=> dTMP. dTMP + H2O <=> Thymidine + Orthophosphate (R01569, EC 3.1.3.5, 3.1.3.89). Catalysed by 5'-nucleotidase: NT5C1B, NT5C1A, NT5C, NT5M, 120236853, NT5C2; 5'-deoxynucleotidase: HDDC2; 5'-nucleotidase: NT5E.
  iGb3-Cer + UDP-N-acetyl-D-galactosamine <=> iGb4-Cer. UDP-N-acetyl-D-galactosamine + iGb3-Cer <=> UDP + iGb4-Cer (R11321, EC 2.4.1.79). Catalysed by galactosylgalactosylglucosylceramide beta-D-acetylgalactosaminyltransferase: B3GALNT1.
  iGb4-Cer + UDP-N-acetyl-D-galactosamine <=> (Gal)2 (GalNAc)2 (Glc)1 (Cer)1. UDP-N-acetyl-D-galactosamine + iGb4-Cer <=> UDP + G02977 (R11322, EC 2.4.1.88). Catalysed by globoside alpha-N-acetylgalactosaminyltransferase: GBGT1 (120230207).
  Thomsen-Friedenreich antigen <=> Sialyl T antigen. CMP-N-acetylneuraminate + Thomsen-Friedenreich antigen <=> CMP + Sialyl T antigen (R05913, EC 2.4.3.4). Catalysed by beta-galactoside alpha-2,3-sialyltransferase (sialyltransferase 4A): ST3GAL1 (120237048); beta-galactoside alpha-2,3-sialyltransferase (sialyltransferase 4B): ST3GAL2 (120225269).
  Sialyl T antigen <=> (Gal)1 (GalNAc)1 (Neu5Ac)2 (Ser/Thr)1. CMP-N-acetylneuraminate + Sialyl T antigen <=> CMP + G00027 (R05914, EC 2.4.3.3, 2.4.3.7). Catalysed by N-acetylgalactosaminide alpha-2,6-sialyltransferase (sialyltransferase 7C): ST6GALNAC3 (120226552); N-acetylgalactosaminide alpha-2,6-sialyltransferase (sialyltransferase 7D): ST6GALNAC4 (120230099); alpha-N-acetylgalactosaminide alpha-2,6-sialyltransferase (sialyltransferase 7A): ST6GALNAC1 (120228285); alpha-N-acetylgalactosaminide alpha-2,6-sialyltransferase (sialyltransferase 7B): ST6GALNAC2 (120228158).
  (GalNAc)1 (GlcNAc)1 (Ser/Thr)1 <=> (Gal)1 (GalNAc)1 (GlcNAc)1 (Ser/Thr)1. UDP-D-galactose + G00031 <=> UDP + G00032 (R07628, EC 2.4.1.-). Catalysed by beta-1,4-galactosyltransferase 5: B4GALT5.
  Biotin <=> Biotinyl-5'-AMP. ATP + Biotin <=> Diphosphate + Biotinyl-5'-AMP (R01074, EC 6.3.4.10, 6.3.4.11, 6.3.4.15, 6.3.4.9). Catalysed by biotin---protein ligase: HLCS (120229710).
  Biotinyl-5'-AMP <=> Holo-[carboxylase]. Biotinyl-5'-AMP + Apo-[carboxylase] <=> AMP + Holo-[carboxylase] (R05145, EC 6.3.4.10, 6.3.4.11, 6.3.4.15, 6.3.4.9). Catalysed by biotin---protein ligase: HLCS.
  HCO3- <=> CO2. HCO3- + H+ <=> CO2 + H2O (R10092, EC 4.2.1.1). Catalysed by carbonic anhydrase: CA9 (120221283), CA12 (120222365), CA7 (120225019), CA5A (120229060), 120232893, CA6 (120233653), 120238825, CA14 (120241260), CA8 (120243097), CA3 (120246128), CA13 (120246130), CA1 (120246139); carbonic anhydrase 2: CA2 (120246136); carbonic anhydrase 4: CA4 (120247907).
  Starch <=> alpha-D-Glucose. Starch + H2O <=> D-Glucose + Starch (R01790, EC 3.2.1.3). Catalysed by maltase-glucoamylase: 120232971, MGAM.
  Starch <=> Dextrin. Starch <=> Dextrin + Maltose (R02112, EC 3.2.1.1). Catalysed by alpha-amylase: AMY2B (120219796).
  Maltodextrin <=> Maltose. Maltodextrin + H2O <=> Maltose (R11262, EC 3.2.1.1). Catalysed by alpha-amylase: AMY2B.
  Maltose <=> D-Glucose. Maltose + H2O <=> 2 D-Glucose (R00028, EC 3.2.1.20). Catalysed by maltase-glucoamylase: 120232971, MGAM; lysosomal alpha-glucosidase: GAA; neutral alpha-glucosidase C: GANC.
  S-Adenosyl-L-homocysteine <=> S-Adenosyl-L-methionine. S-Adenosyl-L-methionine + Glycine <=> S-Adenosyl-L-homocysteine + Sarcosine (R00367, EC 2.1.1.20). Catalysed by glycine N-methyltransferase: GNMT (120231230).
  6-Pyruvoyltetrahydropterin <=> 6-Lactoyl-5,6,7,8-tetrahydropterin. 6-Lactoyl-5,6,7,8-tetrahydropterin + NADP+ <=> 6-Pyruvoyltetrahydropterin + NADPH + H+ (R04285, EC 1.1.1.184, 1.1.1.21). Catalysed by aldehyde reductase: AKR1B1; carbonyl reductase 1: 120229760, 120229888, 120229905, 120229943.
  6-Lactoyl-5,6,7,8-tetrahydropterin <=> Tetrahydrobiopterin. Tetrahydrobiopterin + NADP+ <=> 6-Lactoyl-5,6,7,8-tetrahydropterin + NADPH + H+ (R01813, EC 1.1.1.153). Catalysed by sepiapterin reductase: SPR.
  Tetrahydrobiopterin <=> Dihydrobiopterin. Dihydrobiopterin + NADH + H+ <=> Tetrahydrobiopterin + NAD+ (R01793, EC 1.5.1.34). Catalysed by dihydropteridine reductase: QDPR (120221354).
  7,8-Dihydrobiopterin <=> Sepiapterin. 7,8-Dihydrobiopterin + NADP+ <=> Sepiapterin + NADPH + H+ (R02975, EC 1.1.1.153, 1.1.1.184). Catalysed by sepiapterin reductase: SPR; carbonyl reductase 1: 120229760, 120229888, 120229905, 120229943.
  Tetrahydrobiopterin <=> Dihydrobiopterin. Dihydrobiopterin + NADPH + H+ <=> Tetrahydrobiopterin + NADP+ (R01794, EC 1.5.1.34). Catalysed by dihydropteridine reductase: QDPR.
  Tetrahydrobiopterin <=> 4a-Hydroxytetrahydrobiopterin. L-Phenylalanine + Tetrahydrobiopterin + Oxygen <=> L-Tyrosine + 4a-Hydroxytetrahydrobiopterin (R07211, EC 1.14.16.1). Catalysed by phenylalanine-4-hydroxylase: PAH.
  4a-Hydroxytetrahydrobiopterin <=> Dihydrobiopterin. 4a-Hydroxytetrahydrobiopterin <=> Dihydrobiopterin + H2O (R04734, EC 4.2.1.96). Catalysed by 4a-hydroxytetrahydrobiopterin dehydratase: PCBD1 (120232518), 120233748, PCBD2 (120238504).
  Tetrahydrobiopterin <=> 4a-Hydroxytetrahydrobiopterin. L-Tyrosine + Tetrahydrobiopterin + Oxygen <=> 3,4-Dihydroxy-L-phenylalanine + 4a-Hydroxytetrahydrobiopterin (R07212, EC 1.14.16.2). Catalysed by tyrosine 3-monooxygenase: TH.
  Tetrahydrobiopterin <=> 4a-Hydroxytetrahydrobiopterin. L-Tryptophan + Tetrahydrobiopterin + Oxygen <=> 5-Hydroxy-L-tryptophan + 4a-Hydroxytetrahydrobiopterin (R07213, EC 1.14.16.4). Catalysed by tryptophan 5-monooxygenase: TPH2, TPH1.
  Tetrahydrobiopterin <=> 6-(1'-Hydroxy-2'-oxopropyl)-tetrahydropterin. Tetrahydrobiopterin + NADP+ <=> 6-(1'-Hydroxy-2'-oxopropyl)-tetrahydropterin + NADPH + H+ (R11764, EC 1.1.1.21). Catalysed by aldehyde reductase: AKR1B1.
  6-(1'-Hydroxy-2'-oxopropyl)-tetrahydropterin <=> 6-Pyruvoyltetrahydropterin. 6-(1'-Hydroxy-2'-oxopropyl)-tetrahydropterin + NADP+ <=> 6-Pyruvoyltetrahydropterin + NADPH + H+ (R11763, EC 1.1.1.153, 1.1.1.213). Catalysed by sepiapterin reductase: SPR; aldo-keto reductase family 1 member C3: 120237198.
  Tetrahydrobiopterin <=> 7,8-Dihydrobiopterin. Tetrahydrobiopterin + NADP+ <=> 7,8-Dihydrobiopterin + NADPH + H+ (R11765, EC 1.5.1.3). Catalysed by dihydrofolate reductase: DHFR.
  Naringenin <=> Naringenin 7-O-beta-D-glucoside. Naringenin 7-O-beta-D-glucoside + H2O <=> Naringenin + beta-D-Glucose (R13081, EC 3.2.1.21). Catalysed by beta-glucosidase: 120241127.
  N-Acetylneuraminate <=> N-Acetyl-D-mannosamine. N-Acetylneuraminate <=> N-Acetyl-D-mannosamine + Pyruvate (R01811, EC 4.1.3.3). Catalysed by N-acetylneuraminate lyase: NPL (120245841).
  Tyramine <=> 4-Hydroxyphenylacetaldehyde. Tyramine + H2O + Oxygen <=> 4-Hydroxyphenylacetaldehyde + Ammonia + Hydrogen peroxide (R02382, EC 1.4.3.21, 1.4.3.4). Catalysed by monoamine oxidase: MAOA, MAOB; primary-amine oxidase: AOC3, 120227696, 120227699.
  Very-long-chain acyl-CoA <=> Very-long-chain trans-2,3-dehydroacyl-CoA. Very-long-chain acyl-CoA + NADP+ <=> Very-long-chain trans-2,3-dehydroacyl-CoA + NADPH + H+ (R10828, EC 1.3.1.93). Catalysed by very-long-chain enoyl-CoA reductase: TECR (120245260).
  1,3-Diaminopropane <=> 3-Aminopropanal. 1,3-Diaminopropane + Oxygen + H2O <=> 3-Aminopropanal + Ammonia + Hydrogen peroxide (R03139, EC 1.4.3.21). Catalysed by primary-amine oxidase: AOC3, 120227696, 120227699.
  (S)-4-Hydroxymandelonitrile <=> Dhurrin. Dhurrin + H2O <=> (S)-4-Hydroxymandelonitrile + beta-D-Glucose (R10035, EC 3.2.1.21). Catalysed by beta-glucosidase: 120241127.
  Sphinganine <=> Sphinganine 1-phosphate. ATP + Sphinganine <=> ADP + Sphinganine 1-phosphate (R02976, EC 2.7.1.91). Catalysed by sphingosine kinase: SPHK1, SPHK2.
  Sphinganine 1-phosphate <=> Ethanolamine phosphate. Sphinganine 1-phosphate <=> Ethanolamine phosphate + Hexadecanal (R02464, EC 4.1.2.27). Catalysed by sphinganine-1-phosphate aldolase: SGPL1.
  Ethanolamine phosphate <=> Acetaldehyde. Ethanolamine phosphate + H2O <=> Acetaldehyde + Ammonia + Orthophosphate (R00748, EC 4.2.3.2). Catalysed by ethanolamine-phosphate phospho-lyase: ETNPPL (120236137).
  Sphinganine <=> Dihydroceramide. Dihydroceramide + H2O <=> Fatty acid + Sphinganine (R06518, EC 3.5.1.23). Catalysed by dihydroceramidase: ACER3 (120229648); acid ceramidase: ASAH1; neutral ceramidase: ASAH2.
  Sphinganine <=> Sphinganine 1-phosphate. Sphinganine 1-phosphate + H2O <=> Sphinganine + Orthophosphate (R06520, EC 3.1.3.4). Catalysed by phospholipid phosphatase: PLPP3, PLPP1, PLPP2; sphingosine-1-phosphate phosphatase 1: SGPP1 (120238431); sphingosine-1-phosphate phosphotase 2: SGPP2 (120234842).
  Phytosphingosine <=> Phytoceramide. Phytoceramide + H2O <=> Fatty acid + Phytosphingosine (R06528, EC 3.5.1.23). Catalysed by acid ceramidase: ASAH1; neutral ceramidase: ASAH2.
  N-Acylsphingosine <=> Ceramide 1-phosphate. ATP + N-Acylsphingosine <=> ADP + Ceramide 1-phosphate (R01495, EC 2.7.1.138). Catalysed by ceramide kinase: CERK (120234045).
  N-Acylsphingosine <=> Sphingosine. Acyl-CoA + Sphingosine <=> CoA + N-Acylsphingosine (R01496, EC 2.3.1.291, 2.3.1.297, 2.3.1.298, 2.3.1.299). Catalysed by sphingoid base N-stearoyltransferase: CERS1; sphingoid base N-palmitoyltransferase: CERS5, CERS6; very-long-chain ceramide synthase: CERS2, CERS4; very-long-chain ceramide synthase / ultra-long-chain ceramide synthase: CERS3.
  Sphingosine <=> Psychosine. UDP-alpha-D-galactose + Sphingosine <=> UDP + Psychosine (R01928, EC 2.4.1.47). Catalysed by ceramide galactosyltransferase: UGT8.
  Sphingosine <=> Sphingosine 1-phosphate. Sphingosine 1-phosphate + H2O <=> Sphingosine + Orthophosphate (R06521, EC 3.1.3.4). Catalysed by phospholipid phosphatase: PLPP3, PLPP1, PLPP2; sphingosine-1-phosphate phosphatase 1: SGPP1; sphingosine-1-phosphate phosphotase 2: SGPP2.
  Sphingosine <=> Psychosine. Psychosine + H2O <=> D-Galactose + Sphingosine (R13179, EC 3.2.1.46). Catalysed by galactosylceramidase: GALC (120232070).
  N-Acylsphingosine <=> Glucosylceramide. Glucosylceramide + H2O <=> D-Glucose + N-Acylsphingosine (R01498, EC 3.2.1.45). Catalysed by glucosylceramidase: GBA1 (120244687); non-lysosomal glucosylceramidase: GBA2 (120221288).
  N-Acylsphingosine <=> Sphingomyelin. Sphingomyelin + H2O <=> N-Acylsphingosine + Choline phosphate (R02541, EC 3.1.4.12). Catalysed by sphingomyelin phosphodiesterase: SMPD1 (120221467); sphingomyelin phosphodiesterase 2: SMPD2 (120235221); sphingomyelin phosphodiesterase 3: SMPD3 (120223301); sphingomyelin phosphodiesterase 4: SMPD4 (120238820); ectonucleotide pyrophosphatase/phosphodiesterase family member 7: ENPP7 (120228121), 120236470.
  N-Acylsphingosine <=> Galactosylceramide. Galactosylceramide + H2O <=> D-Galactose + N-Acylsphingosine (R03617, EC 3.2.1.46). Catalysed by galactosylceramidase: GALC.
  Galactosylceramide <=> GM4. Galactosylceramide + N-Acetylneuraminate <=> GM4 + H2O (R04018, EC 3.2.1.18). Catalysed by sialidase-1: NEU1 (120221925); sialidase-2/3/4: NEU4 (120229544), NEU3 (120229636), NEU2 (120233362).
  Galactosylceramide <=> Sulfatide. Sulfatide + H2O <=> Galactosylceramide + Sulfate (R04856, EC 3.1.6.8). Catalysed by arylsulfatase A: ARSA (120234987).
  N-Acylsphingosine <=> Ceramide 1-phosphate. Ceramide 1-phosphate + H2O <=> N-Acylsphingosine + Orthophosphate (R06522, EC 3.1.3.4). Catalysed by phospholipid phosphatase: PLPP3, PLPP1, PLPP2; sphingosine-1-phosphate phosphatase 1: SGPP1; sphingosine-1-phosphate phosphotase 2: SGPP2.
  N-Acylsphingosine <=> Sphingomyelin. N-Acylsphingosine + Phosphatidylcholine <=> Sphingomyelin + 1,2-Diacyl-sn-glycerol (R08969, EC 2.7.8.27). Catalysed by sphingomyelin synthase / ceramide phosphoethanolamine synthase / phosphatidylethanolamine phospholipase C: SGMS1 (120235951), SGMS2 (120236157).
  S-(Hydroxymethyl)glutathione <=> S-Formylglutathione. S-(Hydroxymethyl)glutathione + NAD+ <=> S-Formylglutathione + NADH + H+ (R06983, EC 1.1.1.284). Catalysed by S-(hydroxymethyl)glutathione dehydrogenase / alcohol dehydrogenase: 120231866, ADH5.
  S-Formylglutathione <=> Formate. S-Formylglutathione + H2O <=> Formate + Glutathione (R00527, EC 3.1.2.12). Catalysed by S-formylglutathione hydrolase: ESD (120222757).
  (GlcNAc)2 (Man)5 (Asn)1 <=> (GlcNAc)3 (Man)5 (Asn)1. UDP-N-acetyl-D-glucosamine + G00012 <=> UDP + G00013 (R05983, EC 2.4.1.101). Catalysed by alpha-1,3-mannosyl-glycoprotein beta-1,2-N-acetylglucosaminyltransferase: MGAT1 (120226825).
  (GalNAc)2 (GlcA)1 (S)2 <=> DWA-2. G12336 + H2O <=> DWA-2 + N-Acetylgalactosamine 4-sulfate (R07825, EC 3.2.1.35). Catalysed by hyaluronoglucosaminidase: HYAL1, 120236730, 120236736.
  Molybdoenzyme molybdenum cofactor <=> Thio-molybdenum cofactor. Molybdoenzyme molybdenum cofactor + L-Cysteine + Reduced acceptor + H+ <=> Thio-molybdenum cofactor + L-Alanine + H2O + Acceptor (R11583, EC 2.8.1.9). Catalysed by molybdenum cofactor sulfurtransferase: MOCOS (120236267).
  Dopamine <=> 3,4-Dihydroxyphenylacetaldehyde. Dopamine + H2O + Oxygen <=> 3,4-Dihydroxyphenylacetaldehyde + Ammonia + Hydrogen peroxide (R04300, EC 1.4.3.21, 1.4.3.4). Catalysed by monoamine oxidase: MAOA, MAOB; primary-amine oxidase: AOC3, 120227696, 120227699.
  Dopamine <=> 3-Methoxytyramine. S-Adenosyl-L-methionine + Dopamine <=> S-Adenosyl-L-homocysteine + 3-Methoxytyramine (R04301, EC 2.1.1.6). Catalysed by catechol O-methyltransferase: COMT (120238857), 120245113.
  3-Methoxytyramine <=> 3-Methoxy-4-hydroxyphenylacetaldehyde. 3-Methoxytyramine + H2O + Oxygen <=> 3-Methoxy-4-hydroxyphenylacetaldehyde + Hydrogen peroxide + Ammonia (R04890, EC 1.4.3.4). Catalysed by monoamine oxidase: MAOA, MAOB.
  3-Methoxy-4-hydroxyphenylacetaldehyde <=> Homovanillate. 3-Methoxy-4-hydroxyphenylacetaldehyde + NAD+ + H2O <=> Homovanillate + NADH + H+ (R04888, EC 1.2.1.5). Catalysed by aldehyde dehydrogenase (NAD(P)+): ALDH3A1, ALDH3B2, ALDH3B1.
  Homovanillate <=> 3,4-Dihydroxyphenylacetate. S-Adenosyl-L-methionine + 3,4-Dihydroxyphenylacetate <=> S-Adenosyl-L-homocysteine + Homovanillate (R03304, EC 2.1.1.6). Catalysed by catechol O-methyltransferase: COMT, 120245113.
  3-Methoxy-4-hydroxyphenylacetaldehyde <=> Homovanillate. 3-Methoxy-4-hydroxyphenylacetaldehyde + NADP+ + H2O <=> Homovanillate + NADPH + H+ (R04889, EC 1.2.1.5). Catalysed by aldehyde dehydrogenase (NAD(P)+): ALDH3A1, ALDH3B2, ALDH3B1.
  gamma-L-Glutamyl-L-cysteine <=> 5-Oxoproline + L-Cysteine (R02743, EC 4.3.2.9). Catalysed by gamma-glutamylcyclotransferase: GGCT (120230344).
  5-Oxoproline <=> L-Glutamate. ATP + 5-Oxoproline + 2 H2O <=> ADP + Orthophosphate + L-Glutamate (R00251, EC 3.5.2.9). Catalysed by 5-oxoprolinase (ATP-hydrolysing): OPLAH (120246536).
  Propanoate <=> Propanoyl-CoA. ATP + Propanoate + CoA <=> AMP + Diphosphate + Propanoyl-CoA (R00925, EC 6.2.1.1, 6.2.1.17). Catalysed by acetyl-CoA synthetase: ACSS1, ACSS2; propionyl-CoA synthetase: ACSS3 (120233964).
  D-Tagatose 6-phosphate <=> D-Tagatose 1,6-bisphosphate. D-Tagatose 6-phosphate + ATP <=> D-Tagatose 1,6-bisphosphate + ADP (R03236, EC 2.7.1.11). Catalysed by 6-phosphofructokinase 1: 120237190, PFKM, PFKL.
  D-Tagatose 6-phosphate <=> D-Tagatose 1,6-bisphosphate. CTP + D-Tagatose 6-phosphate <=> CDP + D-Tagatose 1,6-bisphosphate (R03237, EC 2.7.1.11). Catalysed by 6-phosphofructokinase 1: 120237190, PFKM, PFKL.

The pathway described above: Metabolic pathways - Hyaena hyaena (striped hyena)
KEGG pathway hhv01100
